Drug metabolism - cytochrome P450 in an organism or community that the file does not name
Subsystem of Automatically generated model for Zebrafish-Muscle-wt - Zebrafish-Muscle-wt (SimonLammmm/ad-pd-retinoid), a genome-scale metabolic model of an organism or community that the file does not name. It holds 18 reactions.
The model file names no subsystems; reactions are grouped by the subsystem or pathway that their identifiers have in BiGG, VMH, KEGG or MetaCyc, so a group may be only a fragment of its pathway.

- Hydroxytamoxifen <-> Endoxifen in the membrane. [endoplasmic reticulum membrane] (EC 1.14.14.1), no gene assigned.
- Hydroxytamoxifen <-> Endoxifen in the membrane. [endoplasmic reticulum membrane] (EC 1.14.14.1), no gene assigned.
- H2O + NAD+ + Aldophosphamide -> NADH + H+ + Carboxyphosphamide in the cytoplasm. carboxyphosphamide:NAD+ oxidoreductase [cytosol] (EC 1.2.1.5), no gene assigned.
- H2O + NADP+ + Aldophosphamide <-> NADPH + H+ + Carboxyphosphamide in the cytoplasm. carboxyphosphamide:NADP+ oxidoreductase [cytosol] (EC 1.2.1.5), no gene assigned.
- NADPH [cytoplasm] + O2 [cytoplasm] + H+ [cytoplasm] + Carbamazepine [cytoplasm] <-> H2O [cytoplasm] + NADP+ [cytoplasm] + Carbamazepine epoxide [membrane]. [endoplasmic reticulum membrane] (EC 1.14.14.1), no gene assigned.
- NADPH [endoplasmic reticulum lumen] + O2 [endoplasmic reticulum lumen] + H+ [endoplasmic reticulum lumen] + Carbamazepine [endoplasmic reticulum lumen] <-> H2O [endoplasmic reticulum lumen] + NADP+ [endoplasmic reticulum lumen] + Carbamazepine epoxide [membrane]. [endoplasmic reticulum membrane] (EC 1.14.14.1), no gene assigned.
- NADPH [cytoplasm] + O2 [cytoplasm] + H+ [cytoplasm] + Carbamazepine [cytoplasm] <-> H2O [cytoplasm] + NADP+ [cytoplasm] + 3-Hydroxycarbamazepine [membrane]. [endoplasmic reticulum membrane] (EC 1.14.14.1), no gene assigned.
- NADPH [endoplasmic reticulum lumen] + O2 [endoplasmic reticulum lumen] + H+ [endoplasmic reticulum lumen] + Carbamazepine [endoplasmic reticulum lumen] <-> H2O [endoplasmic reticulum lumen] + NADP+ [endoplasmic reticulum lumen] + 3-Hydroxycarbamazepine [membrane]. [endoplasmic reticulum membrane] (EC 1.14.14.1), no gene assigned.
- 2-Hydroxycarbamazepine <-> 2-Hydroxyiminostilbene in the membrane. [endoplasmic reticulum membrane] (EC 1.14.14.1), no gene assigned.
- 2-Hydroxycarbamazepine <-> 2-Hydroxyiminostilbene in the membrane. [endoplasmic reticulum membrane] (EC 1.14.14.1), no gene assigned.
- Methadone <-> EDDP in the membrane. [endoplasmic reticulum membrane] (EC 1.14.14.1), no gene assigned.
- Methadone <-> EDDP in the membrane. [endoplasmic reticulum membrane] (EC 1.14.14.1), no gene assigned.
- EDDP <-> EMDP in the membrane. [endoplasmic reticulum membrane] (EC 1.14.14.1), no gene assigned.
- EDDP <-> EMDP in the membrane. [endoplasmic reticulum membrane] (EC 1.14.14.1), no gene assigned.
- LAAM <-> nor-LAAM in the membrane. [endoplasmic reticulum membrane] (EC 1.14.14.1), no gene assigned.
- LAAM <-> nor-LAAM in the membrane. [endoplasmic reticulum membrane] (EC 1.14.14.1), no gene assigned.
- nor-LAAM <-> dinor-LAAM in the membrane. [endoplasmic reticulum membrane] (EC 1.14.14.1), no gene assigned.
- nor-LAAM <-> dinor-LAAM in the membrane. [endoplasmic reticulum membrane] (EC 1.14.14.1), no gene assigned.